One subsystem of 1316409.3 (emmamglass/Bacterial_Pathogens_GENRE_Database), a genome-scale metabolic model of Streptococcus sp. HSISB1: 18 reactions and 28 genes.
The model file names no subsystems; reactions are grouped by the subsystem or pathway that their identifiers have in BiGG, VMH, KEGG or MetaCyc, so a group may be only a fragment of its pathway.
The model names genes by KEGG entries, such as sif:Sinf_1654. These are probably homologs, not this organism's own genes.

reaction | equation | compartment | EC | gene rule | PMID
L-Aspartate Oxidase | O2 + L-Aspartate => H2O2 + Iminoaspartate | cytosol | 1.4.3.16 | sif:Sinf_1654 | -
Quinolinate Synthase | Glycerone-phosphate + Iminoaspartate => Quinolinate + 2 H2O + Phosphate + H+ | cytosol | 2.5.1.72 | sif:Sinf_1655 or slu:KE3_1779 | -
L-aspartate:NADP+ oxidoreductase (deaminating) | NADP + L-Aspartate <=> NADPH + H+ + Iminoaspartate | cytosol | 1.4.1.21 | ldn:H9L06_04415 | -
L-aspartate:NAD+ oxidoreductase (deaminating) | NAD + L-Aspartate <=> NADH + H+ + Iminoaspartate | cytosol | 1.4.1.21 | ldn:H9L06_04415 | -
NAD diphosphatase | H2O + NAD => AMP + 2 H+ + Nicotinamide ribonucleotide | cytosol | 3.6.1.22, 3.6.1.9 | sga:GALLO_1585 or lua:D4A81_08400 | -
Atp:Nicotinamide-Nucleotide Adenylyltransferase, Nucleus | ATP + Nicotinamide ribonucleotide <=> NAD + PPi | cytosol | 2.7.7.1, 2.7.7.18 | mul:MUL_3692 or smf:Smon_0517 or obj:EIO64_03080 or sga:GALLO_1862 | -
Nicotinamide ribonucleotide phosphohydrolase | H2O + Nicotinamide ribonucleotide <=> N-Ribosylnicotinamide + Phosphate | cytosol | 3.1.3.5 | paea:R70723_06215 or sif:Sinf_1015 or bih:BIP78_1623 or hda:BB347_09580 or cprv:CYPRO_1799 or tco:Theco_1499 or llm:llmg_0192 | -
N-Ribosylnicotinamide:orthophosphate ribosyltransferase | Phosphate + N-Ribosylnicotinamide <=> Nicotinamide + H+ + Ribose 1-phosphate | cytosol | 2.4.2.1 | ols:Olsu_1422 or sif:Sinf_0708 or slu:KE3_0768 or sga:GALLO_0941 | -
Nicotinate D-ribonucleoside:orthophosphate ribosyltransferase | Nicotinate D-ribonucleoside + Phosphate <=> Niacin + H+ + Ribose 1-phosphate | cytosol | 2.4.2.1 | ols:Olsu_1422 or sif:Sinf_0708 or slu:KE3_0768 or sga:GALLO_0941 | -
Nicotinate Phosphoribosyltransferase | PPi + Nicotinate ribonucleotide <=> PRPP + Niacin | cytosol | 2.4.2.11 | slu:KE3_0462 or sif:Sinf_0386 or aaxa:NCTC10138_01451 | -
N-ribosylnicotinamide ribohydrolase | H2O + N-Ribosylnicotinamide => beta-D-Ribofuranose + H+ + Nicotinamide | cytosol | 3.2.2.-, 3.2.2.1 | slu:KE3_1439 | -
ATP:N-ribosylnicotinamide 5'-phosphotransferase | ATP + N-Ribosylnicotinamide <=> ADP + H+ + Nicotinamide ribonucleotide | cytosol | 2.7.1.22 | smf:Smon_0517 | -
Nicotinamide-D-ribonucleotide amidohydrolase | H2O + Nicotinamide ribonucleotide <=> NH3 + Nicotinate ribonucleotide | cytosol | 3.5.1.42 | sif:Sinf_1893 | -
Atp:Nicotinamide-Nucleotide Adenylyltransferase, Nucleus | Nicotinate ribonucleotide + ATP => Deamido-NAD + PPi | cytosol | 2.7.7.1, 2.7.7.18 | mul:MUL_3692 or smf:Smon_0517 or obj:EIO64_03080 or sga:GALLO_1862 | -
Nad(+) Synthetase | ATP + NH3 + Deamido-NAD => NAD + PPi + AMP + 2 H+ | cytosol | 6.3.1.5, 6.3.5.1 | sif:Sinf_0387 | -
Deamino-NAD+ nucleotidohydrolase | H2O + Deamido-NAD <=> AMP + 2 H+ + Nicotinate ribonucleotide | cytosol | 3.6.1.22, 3.6.1.9 | sga:GALLO_1585 or lua:D4A81_08400 | -
Nicotinate D-ribonucleotide phosphohydrolase | H2O + Nicotinate ribonucleotide => Nicotinate D-ribonucleoside + Phosphate | cytosol | 3.1.3.5 | paea:R70723_06215 or sif:Sinf_1015 or bih:BIP78_1623 or hda:BB347_09580 or cprv:CYPRO_1799 or tco:Theco_1499 or llm:llmg_0192 | -
Rxnbwi-19.X | ATP + NAD <=> NADP + ADP + H+ | cytosol | 2.7.1.23 | sif:Sinf_0825 | -

Subsystem: Nicotinate and nicotinamide metabolism